One subsystem of Recon3D_copy (cdanielmachado/fluxbound), a genome-scale metabolic model of Homo sapiens: 9 reactions and 100 genes (part 22 of 92).
The model file names no subsystems; reactions are grouped by the subsystem or pathway that their identifiers have in BiGG, VMH, KEGG or MetaCyc, so a group may be only a fragment of its pathway.

(continued) ATP5PF and ATP5PO and ATP5MF) or (ATP5PD and ATP5MG and ATP5MGL and DMAC2L and NSF and ATP5F1A and ATP5F1B and ATP5F1C and ATP5F1D and ATP5F1E and ATP5PB and ATP5MC1 and ATP5ME and ATP5PF and ATP5PO and ATP5MF) or (ATP5PD and ATP5MG and ATP5MGL and DMAC2L and NSF and ATP5F1A and ATP5F1B and ATP5F1C and ATP5F1D and ATP5F1E and ATP5PB and ATP5MC1 and ATP5ME and ATP5PF and ATP5PO and ATP5MF) or (ATP5PD and ATP5MG and ATP5MGL and DMAC2L and NSF and ATP5F1A and ATP5F1B and ATP5F1C and ATP5F1D and ATP5F1E and ATP5PB and ATP5MC1 and ATP5ME and ATP5PF and ATP5PO and ATP5MF) or (ATP5PD and ATP5MG and ATP5MGL and DMAC2L and NSF and ATP5F1A and ATP5F1B and ATP5F1C and ATP5F1D and ATP5F1E and ATP5PB and ATP5MC1 and ATP5ME and ATP5PF and ATP5PO and ATP5MF) or (ATP5PD and ATP5MG and ATP5MGL and DMAC2L and NSF and ATP5F1A and ATP5F1B and ATP5F1C and ATP5F1D and ATP5F1E and ATP5PB and ATP5MC1 and ATP5ME and ATP5PF and ATP5PO and ATP5MF) or (ATP5PD and ATP5MG and ATP5MGL and DMAC2L and NSF and ATP5F1A and ATP5F1B and ATP5F1C and ATP5F1D and ATP5F1E and ATP5PB and ATP5MC1 and ATP5ME and ATP5PF and ATP5PO and ATP5MF) or (ATP5PD and ATP5MG and ATP5MGL and DMAC2L and NSF and ATP5F1A and ATP5F1B and ATP5F1C and ATP5F1D and ATP5F1E and ATP5PB and ATP5MC1 and ATP5ME and ATP5PF and ATP5PO and ATP5MF) or (ATP5PD and ATP5MG and ATP5MGL and DMAC2L and NSF and ATP5F1A and ATP5F1B and ATP5F1C and ATP5F1D and ATP5F1E and ATP5PB and ATP5MC1 and ATP5ME and ATP5PF and ATP5PO and ATP5MF) or (ATP5PD and ATP5MG and ATP5MGL and DMAC2L and NSF and ATP5F1A and ATP5F1B and ATP5F1C and ATP5F1D and ATP5F1E and ATP5PB and ATP5MC1 and ATP5ME and ATP5PF and ATP5PO and ATP5MF) or (ATP5PD and ATP5MG and ATP5MGL and DMAC2L and NSF and ATP5F1A and ATP5F1B and ATP5F1C and ATP5F1D and ATP5F1E and ATP5PB and ATP5MC1 and ATP5ME and ATP5PF and ATP5PO and ATP5MF) or (ATP5PD and ATP5MG and ATP5MGL and DMAC2L and NSF and ATP5F1A and ATP5F1B and ATP5F1C and ATP5F1D and ATP5F1E and ATP5PB and ATP5MC1 and ATP5ME and ATP5PF and ATP5PO and ATP5MF) or (ATP5PD and ATP5MG and ATP5MGL and DMAC2L and NSF and ATP5F1A and ATP5F1B and ATP5F1C and ATP5F1D and ATP5F1E and ATP5PB and ATP5MC1 and ATP5ME and ATP5PF and ATP5PO and ATP5MF) or (ATP5PD and ATP5MG and ATP5MGL and DMAC2L and NSF and ATP5F1A and ATP5F1B and ATP5F1C and ATP5F1D and ATP5F1E and ATP5PB and ATP5MC1 and ATP5ME and ATP5PF and ATP5PO and ATP5MF) or (ATP5PD and ATP5MG and ATP5MGL and DMAC2L and NSF and ATP5F1A and ATP5F1B and ATP5F1C and ATP5F1D and ATP5F1E and ATP5PB and ATP5MC1 and ATP5ME and ATP5PF and ATP5PO and ATP5MF) or (ATP5PD and ATP5MG and ATP5MGL and DMAC2L and NSF and ATP5F1A and ATP5F1B and ATP5F1C and ATP5F1D and ATP5F1E and ATP5PB and ATP5MC1 and ATP5ME and ATP5PF and ATP5PO and ATP5MF) or (ATP5PD and ATP5MG and ATP5MGL and DMAC2L and NSF and ATP5F1A and ATP5F1B and ATP5F1C and ATP5F1D and ATP5F1E and ATP5PB and ATP5MC1 and ATP5ME and ATP5PF and ATP5PO and ATP5MF) or (ATP5PD and ATP5MG and ATP5MGL and DMAC2L and NSF and ATP5F1A and ATP5F1B and ATP5F1C and ATP5F1D and ATP5F1E and ATP5PB and ATP5MC1 and ATP5ME and ATP5PF and ATP5PO and ATP5MF) or (ATP5PD and ATP5MG and ATP5MGL and DMAC2L and NSF and ATP5F1A and ATP5F1B and ATP5F1C and ATP5F1D and ATP5F1E and ATP5PB and ATP5MC2 and ATP5ME and ATP5PF and ATP5PO and ATP5MF) or (ATP5PD and ATP5MG and ATP5MGL and DMAC2L and NSF and ATP5F1A and ATP5F1B and ATP5F1C and ATP5F1D and ATP5F1E and ATP5PB and ATP5MC2 and ATP5ME and ATP5PF and ATP5PO and ATP5MF) or (ATP5PD and ATP5MG and ATP5MGL and DMAC2L and NSF and ATP5F1A and ATP5F1B and ATP5F1C and ATP5F1D and ATP5F1E and ATP5PB and ATP5MC2 and ATP5ME and ATP5PF and ATP5PO and ATP5MF) or (ATP5PD and ATP5MG and ATP5MGL and DMAC2L and NSF and ATP5F1A and ATP5F1B and ATP5F1C and ATP5F1D and ATP5F1E and ATP5PB and ATP5MC2 and ATP5ME and ATP5PF and ATP5PO and ATP5MF) or (ATP5PD and ATP5MG and ATP5MGL and DMAC2L and NSF and ATP5F1A and ATP5F1B and ATP5F1C and ATP5F1D and ATP5F1E and ATP5PB and ATP5MC2 and ATP5ME and ATP5PF and ATP5PO and ATP5MF) or (ATP5PD and ATP5MG and ATP5MGL and DMAC2L and NSF and ATP5F1A and ATP5F1B and ATP5F1C and ATP5F1D and ATP5F1E and ATP5PB and ATP5MC2 and ATP5ME and ATP5PF and ATP5PO and ATP5MF) or (ATP5PD and ATP5MG and ATP5MGL and DMAC2L and NSF and ATP5F1A and ATP5F1B and ATP5F1C and ATP5F1D and ATP5F1E and ATP5PB and ATP5MC2 and ATP5ME and ATP5PF and ATP5PO and ATP5MF) or (ATP5PD and ATP5MG and ATP5MGL and DMAC2L and NSF and ATP5F1A and ATP5F1B and ATP5F1C and ATP5F1D and ATP5F1E and ATP5PB and ATP5MC2 and ATP5ME and ATP5PF and ATP5PO and ATP5MF) or (ATP5PD and ATP5MG and ATP5MGL and DMAC2L and NSF and ATP5F1A and ATP5F1B and ATP5F1C and ATP5F1D and ATP5F1E and ATP5PB and ATP5MC2 and ATP5ME and ATP5PF and ATP5PO and ATP5MF) or (ATP5PD and ATP5MG and ATP5MGL and DMAC2L and NSF and ATP5F1A and ATP5F1B and ATP5F1C and ATP5F1D and ATP5F1E and ATP5PB and ATP5MC2 and ATP5ME and ATP5PF and ATP5PO and ATP5MF) or (ATP5PD and ATP5MG and ATP5MGL and DMAC2L and NSF and ATP5F1A and ATP5F1B and ATP5F1C and ATP5F1D and ATP5F1E and ATP5PB and ATP5MC2 and ATP5ME and ATP5PF and ATP5PO and ATP5MF) or (ATP5PD and ATP5MG and ATP5MGL and DMAC2L and NSF and ATP5F1A and ATP5F1B and ATP5F1C and ATP5F1D and ATP5F1E and ATP5PB and ATP5MC2 and ATP5ME and ATP5PF and ATP5PO and ATP5MF) or (ATP5PD and ATP5MG and ATP5MGL and DMAC2L and NSF and ATP5F1A and ATP5F1B and ATP5F1C and ATP5F1D and ATP5F1E and ATP5PB and ATP5MC2 and ATP5ME and ATP5PF and ATP5PO and ATP5MF) or (ATP5PD and ATP5MG and ATP5MGL and DMAC2L and NSF and ATP5F1A and ATP5F1B and ATP5F1C and ATP5F1D and ATP5F1E and ATP5PB and ATP5MC2 and ATP5ME and ATP5PF and ATP5PO and ATP5MF) or (ATP5PD and ATP5MG and ATP5MGL and DMAC2L and NSF and ATP5F1A and ATP5F1B and ATP5F1C and ATP5F1D and ATP5F1E and ATP5PB and ATP5MC2 and ATP5ME and ATP5PF and ATP5PO and ATP5MF) or (ATP5PD and ATP5MG and ATP5MGL and DMAC2L and NSF and ATP5F1A and ATP5F1B and ATP5F1C and ATP5F1D and ATP5F1E and ATP5PB and ATP5MC2 and ATP5ME and ATP5PF and ATP5PO and ATP5MF) or (ATP5PD and ATP5MG and ATP5MGL and DMAC2L and NSF and ATP5F1A and ATP5F1B and ATP5F1C and ATP5F1D and ATP5F1E and ATP5PB and ATP5MC2 and ATP5ME and ATP5PF and ATP5PO and ATP5MF) or (ATP5PD and ATP5MG and ATP5MGL and DMAC2L and NSF and ATP5F1A and ATP5F1B and ATP5F1C and ATP5F1D and ATP5F1E and ATP5PB and ATP5MC2 and ATP5ME and ATP5PF and ATP5PO and ATP5MF) or (ATP5PD and ATP5MG and ATP5MGL and DMAC2L and NSF and ATP5F1A and ATP5F1B and ATP5F1C and ATP5F1D and ATP5F1E and ATP5PB and ATP5MC2 and ATP5ME and ATP5PF and ATP5PO and ATP5MF) or (ATP5PD and ATP5MG and ATP5MGL and DMAC2L and NSF and ATP5F1A and ATP5F1B and ATP5F1C and ATP5F1D and ATP5F1E and ATP5PB and ATP5MC2 and ATP5ME and ATP5PF and ATP5PO and ATP5MF) or (ATP5PD and ATP5MG and ATP5MGL and DMAC2L and NSF and ATP5F1A and ATP5F1B and ATP5F1C and ATP5F1D and ATP5F1E and ATP5PB and ATP5MC2 and ATP5ME and ATP5PF and ATP5PO and ATP5MF) or (ATP5PD and ATP5MG and ATP5MGL and DMAC2L and NSF and ATP5F1A and ATP5F1B and ATP5F1C and ATP5F1D and ATP5F1E and ATP5PB and ATP5MC2 and ATP5ME and ATP5PF and ATP5PO and ATP5MF) or (ATP5PD and ATP5MG and ATP5MGL and DMAC2L and NSF and ATP5F1A and ATP5F1B and ATP5F1C and ATP5F1D and ATP5F1E and ATP5PB and ATP5MC2 and ATP5ME and ATP5PF and ATP5PO and ATP5MF) or (ATP5PD and ATP5MG and ATP5MGL and DMAC2L and NSF and ATP5F1A and ATP5F1B and ATP5F1C and ATP5F1D and ATP5F1E and ATP5PB and ATP5MC2 and ATP5ME and ATP5PF and ATP5PO and ATP5MF) or (ATP5PD and ATP5MG and ATP5MGL and DMAC2L and NSF and ATP5F1A and ATP5F1B and ATP5F1C and ATP5F1D and ATP5F1E and ATP5PB and ATP5MC2 and ATP5ME and ATP5PF and ATP5PO and ATP5MF) or (ATP5PD and ATP5MG and ATP5MGL and DMAC2L and NSF and ATP5F1A and ATP5F1B and ATP5F1C and ATP5F1D and ATP5F1E and ATP5PB and ATP5MC2 and ATP5ME and ATP5PF and ATP5PO and ATP5MF) or (ATP5PD and ATP5MG and ATP5MGL and DMAC2L and NSF and ATP5F1A and ATP5F1B and ATP5F1C and ATP5F1D and ATP5F1E and ATP5PB and ATP5MC2 and ATP5ME and ATP5PF and ATP5PO and ATP5MF) or (ATP5PD and ATP5MG and ATP5MGL and DMAC2L and NSF and ATP5F1A and ATP5F1B and ATP5F1C and ATP5F1D and ATP5F1E and ATP5PB and ATP5MC2 and ATP5ME and ATP5PF and ATP5PO and ATP5MF) or (ATP5PD and ATP5MG and ATP5MGL and DMAC2L and NSF and ATP5F1A and ATP5F1B and ATP5F1C and ATP5F1D and ATP5F1E and ATP5PB and ATP5MC2 and ATP5ME and ATP5PF and ATP5PO and ATP5MF) or (ATP5PD and ATP5MG and ATP5MGL and DMAC2L and NSF and ATP5F1A and ATP5F1B and ATP5F1C and ATP5F1D and ATP5F1E and ATP5PB and ATP5MC2 and ATP5ME and ATP5PF and ATP5PO and ATP5MF) or (ATP5PD and ATP5MG and ATP5MGL and DMAC2L and NSF and ATP5F1A and ATP5F1B and ATP5F1C and ATP5F1D and ATP5F1E and ATP5PB and ATP5MC3 and ATP5ME and ATP5PF and ATP5PO and ATP5MF) or (ATP5PD and ATP5MG and ATP5MGL and DMAC2L and NSF and ATP5F1A and ATP5F1B and ATP5F1C and ATP5F1D and ATP5F1E and ATP5PB and ATP5MC3 and ATP5ME and ATP5PF and ATP5PO and ATP5MF) or (ATP5PD and ATP5MG and ATP5MGL and DMAC2L and NSF and ATP5F1A and ATP5F1B and ATP5F1C and ATP5F1D and ATP5F1E and ATP5PB and ATP5MC3 and ATP5ME and ATP5PF and ATP5PO and ATP5MF) or (ATP5PD and ATP5MG and ATP5MGL and DMAC2L and NSF and ATP5F1A and ATP5F1B and ATP5F1C and ATP5F1D and ATP5F1E and ATP5PB and ATP5MC3 and ATP5ME and ATP5PF and ATP5PO and ATP5MF) or (ATP5PD and ATP5MG and ATP5MGL and DMAC2L and NSF and ATP5F1A and ATP5F1B and ATP5F1C and ATP5F1D and ATP5F1E and ATP5PB and ATP5MC3 and ATP5ME and ATP5PF and ATP5PO and ATP5MF) or (ATP5PD and ATP5MG and ATP5MGL and DMAC2L and NSF and ATP5F1A and ATP5F1B and ATP5F1C and ATP5F1D and ATP5F1E and ATP5PB and ATP5MC3 and ATP5ME and ATP5PF and ATP5PO and ATP5MF) or (ATP5PD and ATP5MG and ATP5MGL and DMAC2L and NSF and ATP5F1A and ATP5F1B and ATP5F1C and ATP5F1D and ATP5F1E and ATP5PB and ATP5MC3 and ATP5ME and ATP5PF and ATP5PO and ATP5MF) or (ATP5PD and ATP5MG and ATP5MGL and DMAC2L and NSF and ATP5F1A and ATP5F1B and ATP5F1C and ATP5F1D and ATP5F1E and ATP5PB and ATP5MC3 and ATP5ME and ATP5PF and ATP5PO and ATP5MF) or (ATP5PD and ATP5MG and ATP5MGL and DMAC2L and NSF and ATP5F1A and ATP5F1B and ATP5F1C and ATP5F1D and ATP5F1E and ATP5PB and ATP5MC3 and ATP5ME and ATP5PF and ATP5PO and ATP5MF) or (ATP5PD and ATP5MG and ATP5MGL and DMAC2L and NSF and ATP5F1A and ATP5F1B and ATP5F1C and ATP5F1D and ATP5F1E and ATP5PB and ATP5MC3 and ATP5ME and ATP5PF and ATP5PO and ATP5MF) or (ATP5PD and ATP5MG and ATP5MGL and DMAC2L and NSF and ATP5F1A and ATP5F1B and ATP5F1C and ATP5F1D and ATP5F1E and ATP5PB and ATP5MC3 and ATP5ME and ATP5PF and ATP5PO and ATP5MF) or (ATP5PD and ATP5MG and ATP5MGL and DMAC2L and NSF and ATP5F1A and ATP5F1B and ATP5F1C and ATP5F1D and ATP5F1E and ATP5PB and ATP5MC3 and ATP5ME and ATP5PF and ATP5PO and ATP5MF) or (ATP5PD and ATP5MG and ATP5MGL and DMAC2L and NSF and ATP5F1A and ATP5F1B and ATP5F1C and ATP5F1D and ATP5F1E and ATP5PB and ATP5MC3 and ATP5ME and ATP5PF and ATP5PO and ATP5MF) or (ATP5PD and ATP5MG and ATP5MGL and DMAC2L and NSF and ATP5F1A and ATP5F1B and ATP5F1C and ATP5F1D and ATP5F1E and ATP5PB and ATP5MC3 and ATP5ME and ATP5PF and ATP5PO and ATP5MF) or (ATP5PD and ATP5MG and ATP5MGL and DMAC2L and NSF and ATP5F1A and ATP5F1B and ATP5F1C and ATP5F1D and ATP5F1E and ATP5PB and ATP5MC3 and ATP5ME and ATP5PF and ATP5PO and ATP5MF) or (ATP5PD and ATP5MG and ATP5MGL and DMAC2L and NSF and ATP5F1A and ATP5F1B and ATP5F1C and ATP5F1D and ATP5F1E and ATP5PB and ATP5MC3 and ATP5ME and ATP5PF and ATP5PO and ATP5MF) or (ATP5PD and ATP5MG and ATP5MGL and DMAC2L and NSF and ATP5F1A and ATP5F1B and ATP5F1C and ATP5F1D and ATP5F1E and ATP5PB and ATP5MC3 and ATP5ME and ATP5PF and ATP5PO and ATP5MF) or (ATP5PD and ATP5MG and ATP5MGL and DMAC2L and NSF and ATP5F1A and ATP5F1B and ATP5F1C and ATP5F1D and ATP5F1E and ATP5PB and ATP5MC3 and ATP5ME and ATP5PF and ATP5PO and ATP5MF) or (ATP5PD and ATP5MG and ATP5MGL and DMAC2L and NSF and ATP5F1A and ATP5F1B and ATP5F1C and ATP5F1D and ATP5F1E and ATP5PB and ATP5MC3 and ATP5ME and ATP5PF and ATP5PO and ATP5MF) or (ATP5PD and ATP5MG and ATP5MGL and DMAC2L and NSF and ATP5F1A and ATP5F1B and ATP5F1C and ATP5F1D and ATP5F1E and ATP5PB and ATP5MC3 and ATP5ME and ATP5PF and ATP5PO and ATP5MF) or (ATP5PD and ATP5MG and ATP5MGL and DMAC2L and NSF and ATP5F1A and ATP5F1B and ATP5F1C and ATP5F1D and ATP5F1E and ATP5PB and ATP5MC3 and ATP5ME and ATP5PF and ATP5PO and ATP5MF) or (ATP5PD and ATP5MG and ATP5MGL and DMAC2L and NSF and ATP5F1A and ATP5F1B and ATP5F1C and ATP5F1D and ATP5F1E and ATP5PB and ATP5MC3 and ATP5ME and ATP5PF and ATP5PO and ATP5MF) or (ATP5PD and ATP5MG and ATP5MGL and DMAC2L and NSF and ATP5F1A and ATP5F1B and ATP5F1C and ATP5F1D and ATP5F1E and ATP5PB and ATP5MC3 and ATP5ME and ATP5PF and ATP5PO and ATP5MF) or (ATP5PD and ATP5MG and ATP5MGL and DMAC2L and NSF and ATP5F1A and ATP5F1B and ATP5F1C and ATP5F1D and ATP5F1E and ATP5PB and ATP5MC3 and ATP5ME and ATP5PF and ATP5PO and ATP5MF) or (ATP5PD and ATP5MG and ATP5MGL and DMAC2L and NSF and ATP5F1A and ATP5F1B and ATP5F1C and ATP5F1D and ATP5F1E and ATP5PB and ATP5MC3 and ATP5ME and ATP5PF and ATP5PO and ATP5MF) or (ATP5PD and ATP5MG and ATP5MGL and DMAC2L and NSF and ATP5F1A and ATP5F1B and ATP5F1C and ATP5F1D and ATP5F1E and ATP5PB and ATP5MC3 and ATP5ME and ATP5PF and ATP5PO and ATP5MF) or (ATP5PD and ATP5MG and ATP5MGL and DMAC2L and NSF and ATP5F1A and ATP5F1B and ATP5F1C and ATP5F1D and ATP5F1E and ATP5PB and ATP5MC3 and ATP5ME and ATP5PF and ATP5PO and ATP5MF) or (ATP5PD and ATP5MG and ATP5MGL and DMAC2L and NSF and ATP5F1A and ATP5F1B and ATP5F1C and ATP5F1D and ATP5F1E and ATP5PB and ATP5MC3 and ATP5ME and ATP5PF and ATP5PO and ATP5MF) or (ATP5PD and ATP5MG and ATP5MGL and DMAC2L and NSF and ATP5F1A and ATP5F1B and ATP5F1C and ATP5F1D and ATP5F1E and ATP5PB and ATP5MC3 and ATP5ME and ATP5PF and ATP5PO and ATP5MF) or (ATP5PD and ATP5MG and ATP5MGL and DMAC2L and NSF and ATP5F1A and ATP5F1B and ATP5F1C and ATP5F1D and ATP5F1E and ATP5PB and ATP5MC3 and ATP5ME and ATP5PF and ATP5PO and ATP5MF) or (ATP5PD and ATP5MG and ATP5MGL and DMAC2L and NSF and ATP5F1A and ATP5F1B and ATP5F1C and ATP5F1D and ATP5F1E and ATP5PB and ATP5MC3 and ATP5ME and ATP5PF and ATP5PO and ATP5MF) or (ATP5PD and ATP5MG and ATP5MGL and DMAC2L and NSF and ATP5F1A and ATP5F1B and ATP5F1C and ATP5F1D and ATP5F1E and ATP5PB and ATP5MC3 and ATP5ME and ATP5PF and ATP5PO and ATP5MF) or (ATP5PD and ATP5MG and ATP5MGL and DMAC2L and NSF and ATP5F1A and ATP5F1B and ATP5F1C and ATP5F1D and ATP5F1E and ATP5PB and ATP5MC3 and ATP5ME and ATP5PF and ATP5PO and ATP5MF) or (ATP5PD and ATP5MG and ATP5MGL and DMAC2L and NSF and ATP5F1A and ATP5F1B and ATP5F1C and ATP5F1D and ATP5F1E and ATP5PB and ATP5MC3 and ATP5ME and ATP5PF and ATP5PO and ATP5MF) or (ATP5PD and ATP5MG and ATP5MGL and DMAC2L and NSF and ATP5F1A and ATP5F1B and ATP5F1C and ATP5F1D and ATP5F1E and ATP5PB and ATP5MC3 and ATP5ME and ATP5PF and ATP5PO and ATP5MF) or (ATP5PD and ATP5MG and ATP5MGL and DMAC2L and NSF and ATP5F1A and ATP5F1B and ATP5F1C and ATP5F1D and ATP5F1E and ATP5PB and ATP5MC3 and ATP5ME and ATP5PF and ATP5PO and ATP5MF) or (ATP5PD and ATP5MG and ATP5MGL and DMAC2L and NSF and ATP5F1A and ATP5F1B and ATP5F1C and ATP5F1D and ATP5F1E and ATP5PB and ATP5MC3 and ATP5ME and ATP5PF and ATP5PO and ATP5MF) or (ATP5PD and ATP5MG and ATP5MGL and DMAC2L and NSF and ATP5F1A and ATP5F1B and ATP5F1C and ATP5F1D and ATP5F1E and ATP5PB and ATP5MC3 and ATP5ME and ATP5PF and ATP5PO and ATP5MF) or (ATP5PD and ATP5MG and ATP5MGL and DMAC2L and NSF and ATP5F1A and ATP5F1B and ATP5F1C and ATP5F1D and ATP5F1E and ATP5PB and ATP5MC3 and ATP5ME and ATP5PF and ATP5PO and ATP5MF) or (ATP5PD and ATP5MG and ATP5MGL and DMAC2L and NSF and ATP5F1A and ATP5F1B and ATP5F1C and ATP5F1D and ATP5F1E and ATP5PB and ATP5MC3 and ATP5ME and ATP5PF and ATP5PO and ATP5MF) or (ATP5PD and ATP5MG and ATP5MGL and DMAC2L and NSF and ATP5F1A and ATP5F1B and ATP5F1C and ATP5F1D and ATP5F1E and ATP5PB and ATP5MC3 and ATP5ME and ATP5PF and ATP5PO and ATP5MF) or (ATP5PD and ATP5MG and ATP5MGL and DMAC2L and NSF and ATP5F1A and ATP5F1B and ATP5F1C and ATP5F1D and ATP5F1E and ATP5PB and ATP5MC3 and ATP5ME and ATP5PF and ATP5PO and ATP5MF) or (ATP5PD and ATP5MG and ATP5MGL and DMAC2L and NSF and ATP5F1A and ATP5F1B and ATP5F1C and ATP5F1D and ATP5F1E and ATP5PB and ATP5MC3 and ATP5ME and ATP5PF and ATP5PO and ATP5MF) or (ATP5PD and ATP5MG and ATP5MGL and DMAC2L and NSF and ATP5F1A and ATP5F1B and ATP5F1C and ATP5F1D and ATP5F1E and ATP5PB and ATP5MC3 and ATP5ME and ATP5PF and ATP5PO and ATP5MF) or (ATP5PD and ATP5MG and ATP5MGL and DMAC2L and NSF and ATP5F1A and ATP5F1B and ATP5F1C and ATP5F1D and ATP5F1E and ATP5PB and ATP5MC3 and ATP5ME and ATP5PF and ATP5PO and ATP5MF) or (ATP5PD and ATP5MG and ATP5MGL and DMAC2L and NSF and ATP5F1A and ATP5F1B and ATP5F1C and ATP5F1D and ATP5F1E and ATP5PB and ATP5MC1 and ATP5ME and ATP5PF and ATP5PO and ATP5MF) or (ATP5PD and ATP5MG and ATP5MGL and DMAC2L and NSF and ATP5F1A and ATP5F1B and ATP5F1C and ATP5F1D and ATP5F1E and ATP5PB and ATP5MC1 and ATP5ME and ATP5PF and ATP5PO and ATP5MF) or (ATP5PD and ATP5MG and ATP5MGL and DMAC2L and NSF and ATP5F1A and ATP5F1B and ATP5F1C and ATP5F1D and ATP5F1E and ATP5PB and ATP5MC1 and ATP5ME and ATP5PF and ATP5PO and ATP5MF) or (ATP5PD and ATP5MG and ATP5MGL and DMAC2L and NSF and ATP5F1A and ATP5F1B and ATP5F1C and ATP5F1D and ATP5F1E and ATP5PB and ATP5MC1 and ATP5ME and ATP5PF and ATP5PO and ATP5MF) or (ATP5PD and ATP5MG and ATP5MGL and DMAC2L and NSF and ATP5F1A and ATP5F1B and ATP5F1C and ATP5F1D and ATP5F1E and ATP5PB and ATP5MC1 and ATP5ME and ATP5PF and ATP5PO and ATP5MF) or (ATP5PD and ATP5MG and ATP5MGL and DMAC2L and NSF and ATP5F1A and ATP5F1B and ATP5F1C and ATP5F1D and ATP5F1E and ATP5PB and ATP5MC1 and ATP5ME and ATP5PF and ATP5PO and ATP5MF) or (ATP5PD and ATP5MG and ATP5MGL and DMAC2L and NSF and ATP5F1A and ATP5F1B and ATP5F1C and ATP5F1D and ATP5F1E and ATP5PB and ATP5MC1 and ATP5ME and ATP5PF and ATP5PO and ATP5MF) or (ATP5PD and ATP5MG and ATP5MGL and DMAC2L and NSF and ATP5F1A and ATP5F1B and ATP5F1C and ATP5F1D and ATP5F1E and ATP5PB and ATP5MC1 and ATP5ME and ATP5PF and ATP5PO and ATP5MF) or (ATP5PD and ATP5MG and ATP5MGL and DMAC2L and NSF and ATP5F1A and ATP5F1B and ATP5F1C and ATP5F1D and ATP5F1E and ATP5PB and ATP5MC1 and ATP5ME and ATP5PF and ATP5PO and ATP5MF) or (ATP5PD and ATP5MG and ATP5MGL and DMAC2L and NSF and ATP5F1A and ATP5F1B and ATP5F1C and ATP5F1D and ATP5F1E and ATP5PB and ATP5MC1 and ATP5ME and ATP5PF and ATP5PO and ATP5MF) or (ATP5PD and ATP5MG and ATP5MGL and DMAC2L and NSF and ATP5F1A and ATP5F1B and ATP5F1C and ATP5F1D and ATP5F1E and ATP5PB and ATP5MC1 and ATP5ME and ATP5PF and ATP5PO and ATP5MF) or (ATP5PD and ATP5MG and ATP5MGL and DMAC2L and NSF and ATP5F1A and ATP5F1B and ATP5F1C and ATP5F1D and ATP5F1E and ATP5PB and ATP5MC1 and ATP5ME and ATP5PF and ATP5PO and ATP5MF) or (ATP5PD and ATP5MG and ATP5MGL and DMAC2L and NSF and ATP5F1A and ATP5F1B and ATP5F1C and ATP5F1D and ATP5F1E and ATP5PB and ATP5MC1 and ATP5ME and ATP5PF and ATP5PO and ATP5MF) or (ATP5PD and ATP5MG and ATP5MGL and DMAC2L and NSF and ATP5F1A and ATP5F1B and ATP5F1C and ATP5F1D and ATP5F1E and ATP5PB and ATP5MC1 and ATP5ME and ATP5PF and ATP5PO and ATP5MF) or (ATP5PD and ATP5MG and ATP5MGL and DMAC2L and NSF and ATP5F1A and ATP5F1B and ATP5F1C and ATP5F1D and ATP5F1E and ATP5PB and ATP5MC1 and ATP5ME and ATP5PF and ATP5PO and ATP5MF) or (ATP5PD and ATP5MG and ATP5MGL and DMAC2L and NSF and ATP5F1A and ATP5F1B and ATP5F1C and ATP5F1D and ATP5F1E and ATP5PB and ATP5MC1 and ATP5ME and ATP5PF and ATP5PO and ATP5MF) or (ATP5PD and ATP5MG and ATP5MGL and DMAC2L and NSF and ATP5F1A and ATP5F1B and ATP5F1C and ATP5F1D and ATP5F1E and ATP5PB and ATP5MC1 and ATP5ME and ATP5PF and ATP5PO and ATP5MF) or (ATP5PD and ATP5MG and ATP5MGL and DMAC2L and NSF and ATP5F1A and ATP5F1B and ATP5F1C and ATP5F1D and ATP5F1E and ATP5PB and ATP5MC1 and ATP5ME and ATP5PF and ATP5PO and ATP5MF) or (ATP5PD and ATP5MG and ATP5MGL and DMAC2L and NSF and ATP5F1A and ATP5F1B and ATP5F1C and ATP5F1D and ATP5F1E and ATP5PB and ATP5MC1 and ATP5ME and ATP5PF and ATP5PO and ATP5MF) or (ATP5PD and ATP5MG and ATP5MGL and DMAC2L and NSF and ATP5F1A and ATP5F1B and ATP5F1C and ATP5F1D and ATP5F1E and ATP5PB and ATP5MC1 and ATP5ME and ATP5PF and ATP5PO and ATP5MF) or (ATP5PD and ATP5MG and ATP5MGL and DMAC2L and NSF and ATP5F1A and ATP5F1B and ATP5F1C and ATP5F1D and ATP5F1E and ATP5PB and ATP5MC1 and ATP5ME and ATP5PF and ATP5PO and ATP5MF) or (ATP5PD and ATP5MG and ATP5MGL and DMAC2L and NSF and ATP5F1A and ATP5F1B and ATP5F1C and ATP5F1D and ATP5F1E and ATP5PB and ATP5MC1 and ATP5ME and ATP5PF and ATP5PO and ATP5MF) or (ATP5PD and ATP5MG and ATP5MGL and DMAC2L and NSF and ATP5F1A and ATP5F1B and ATP5F1C and ATP5F1D and ATP5F1E and ATP5PB and ATP5MC1 and ATP5ME and ATP5PF and ATP5PO and ATP5MF) or (ATP5PD and ATP5MG and ATP5MGL and DMAC2L and NSF and ATP5F1A and ATP5F1B and ATP5F1C and ATP5F1D and ATP5F1E and ATP5PB and ATP5MC1 and ATP5ME and ATP5PF and ATP5PO and ATP5MF) or (ATP5PD and ATP5MG and ATP5MGL and DMAC2L and NSF and ATP5F1A and ATP5F1B and ATP5F1C and ATP5F1D and ATP5F1E and ATP5PB and ATP5MC1 and ATP5ME and ATP5PF and ATP5PO and ATP5MF) or (ATP5PD and ATP5MG and ATP5MGL and DMAC2L and NSF and ATP5F1A and ATP5F1B and ATP5F1C and ATP5F1D and ATP5F1E and ATP5PB and ATP5MC1 and ATP5ME and ATP5PF and ATP5PO and ATP5MF) or (ATP5PD and ATP5MG and ATP5MGL and DMAC2L and NSF and ATP5F1A and ATP5F1B and ATP5F1C and ATP5F1D and ATP5F1E and ATP5PB and ATP5MC1 and ATP5ME and ATP5PF and ATP5PO and ATP5MF) or (ATP5PD and ATP5MG and ATP5MGL and DMAC2L and NSF and ATP5F1A and ATP5F1B and ATP5F1C and ATP5F1D and ATP5F1E and ATP5PB and ATP5MC1 and ATP5ME and ATP5PF and ATP5PO and ATP5MF) or (ATP5PD and ATP5MG and ATP5MGL and DMAC2L and NSF and ATP5F1A and ATP5F1B and ATP5F1C and ATP5F1D and ATP5F1E and ATP5PB and ATP5MC1 and ATP5ME and ATP5PF and ATP5PO and ATP5MF) or (ATP5PD and ATP5MG and ATP5MGL and DMAC2L and NSF and ATP5F1A and ATP5F1B and ATP5F1C and ATP5F1D and ATP5F1E and ATP5PB and ATP5MC1 and ATP5ME and ATP5PF and ATP5PO and ATP5MF) or (ATP5PD and ATP5MG and ATP5MGL and DMAC2L and NSF and ATP5F1A and ATP5F1B and ATP5F1C and ATP5F1D and ATP5F1E and ATP5PB and ATP5MC2 and ATP5ME and ATP5PF and ATP5PO and ATP5MF) or (ATP5PD and ATP5MG and ATP5MGL and DMAC2L and NSF and ATP5F1A and ATP5F1B and ATP5F1C and ATP5F1D and ATP5F1E and ATP5PB and ATP5MC2 and ATP5ME and ATP5PF and ATP5PO and ATP5MF) or (ATP5PD and ATP5MG and ATP5MGL and DMAC2L and NSF and ATP5F1A and ATP5F1B and ATP5F1C and ATP5F1D and ATP5F1E and ATP5PB and ATP5MC2 and ATP5ME and ATP5PF and ATP5PO and ATP5MF) or (ATP5PD and ATP5MG and ATP5MGL and DMAC2L and NSF and ATP5F1A and ATP5F1B and ATP5F1C and ATP5F1D and ATP5F1E and ATP5PB and ATP5MC2 and ATP5ME and ATP5PF and ATP5PO and ATP5MF) or (ATP5PD and ATP5MG and ATP5MGL and DMAC2L and NSF and ATP5F1A and ATP5F1B and ATP5F1C and ATP5F1D and ATP5F1E and ATP5PB and ATP5MC2 and ATP5ME and ATP5PF and ATP5PO and ATP5MF) or (ATP5PD and ATP5MG and ATP5MGL and DMAC2L and NSF and ATP5F1A and ATP5F1B and ATP5F1C and ATP5F1D and ATP5F1E and ATP5PB and ATP5MC2 and ATP5ME and ATP5PF and ATP5PO and ATP5MF) or (ATP5PD and ATP5MG and ATP5MGL and DMAC2L and NSF and ATP5F1A and ATP5F1B and ATP5F1C and ATP5F1D and ATP5F1E and ATP5PB and ATP5MC2 and ATP5ME and ATP5PF and ATP5PO and ATP5MF) or (ATP5PD and ATP5MG and ATP5MGL and DMAC2L and NSF and ATP5F1A and ATP5F1B and ATP5F1C and ATP5F1D and ATP5F1E and ATP5PB and ATP5MC2 and ATP5ME and ATP5PF and ATP5PO and ATP5MF) or (ATP5PD and ATP5MG and ATP5MGL and DMAC2L and NSF and ATP5F1A and ATP5F1B and ATP5F1C and ATP5F1D and ATP5F1E and ATP5PB and ATP5MC2 and ATP5ME and ATP5PF and ATP5PO and ATP5MF) or (ATP5PD and ATP5MG and ATP5MGL and DMAC2L and NSF and ATP5F1A and ATP5F1B and ATP5F1C and ATP5F1D and ATP5F1E and ATP5PB and ATP5MC2 and ATP5ME and ATP5PF and ATP5PO and ATP5MF) or (ATP5PD and ATP5MG and ATP5MGL and DMAC2L and NSF and ATP5F1A and ATP5F1B and ATP5F1C and ATP5F1D and ATP5F1E and ATP5PB and ATP5MC2 and ATP5ME and ATP5PF and ATP5PO and ATP5MF) or (ATP5PD and ATP5MG and ATP5MGL and DMAC2L and NSF and ATP5F1A and ATP5F1B and ATP5F1C and ATP5F1D and ATP5F1E and ATP5PB and ATP5MC2 and ATP5ME and ATP5PF and ATP5PO and ATP5MF) or (ATP5PD and ATP5MG and ATP5MGL and DMAC2L and NSF and ATP5F1A and ATP5F1B and ATP5F1C and ATP5F1D and ATP5F1E and ATP5PB and ATP5MC2 and ATP5ME and ATP5PF and ATP5PO and ATP5MF) or (ATP5PD and ATP5MG and ATP5MGL and DMAC2L and NSF and ATP5F1A and ATP5F1B and ATP5F1C and ATP5F1D and ATP5F1E and ATP5PB and ATP5MC2 and ATP5ME and ATP5PF and ATP5PO and ATP5MF) or (ATP5PD and ATP5MG and ATP5MGL and DMAC2L and NSF and ATP5F1A and ATP5F1B and ATP5F1C and ATP5F1D and ATP5F1E and ATP5PB and ATP5MC2 and ATP5ME and ATP5PF and ATP5PO and ATP5MF) or (ATP5PD and ATP5MG and ATP5MGL and DMAC2L and NSF and ATP5F1A and ATP5F1B and ATP5F1C and ATP5F1D and ATP5F1E and ATP5PB and ATP5MC2 and ATP5ME and ATP5PF and ATP5PO and ATP5MF) or (ATP5PD and ATP5MG and ATP5MGL and DMAC2L and NSF and ATP5F1A and ATP5F1B and ATP5F1C and ATP5F1D and ATP5F1E and ATP5PB and ATP5MC2 and ATP5ME and ATP5PF and ATP5PO and ATP5MF) or (ATP5PD and ATP5MG and ATP5MGL and DMAC2L and NSF and ATP5F1A and ATP5F1B and ATP5F1C and ATP5F1D and ATP5F1E and ATP5PB and ATP5MC2 and ATP5ME and ATP5PF and ATP5PO and ATP5MF) or (ATP5PD and ATP5MG and ATP5MGL and DMAC2L and NSF and ATP5F1A and ATP5F1B and ATP5F1C and ATP5F1D and ATP5F1E and ATP5PB and ATP5MC2 and ATP5ME and ATP5PF and ATP5PO and ATP5MF) or (ATP5PD and ATP5MG and ATP5MGL and DMAC2L and NSF and ATP5F1A and ATP5F1B and ATP5F1C and ATP5F1D and ATP5F1E and ATP5PB and ATP5MC2 and ATP5ME and ATP5PF and ATP5PO and ATP5MF) or (ATP5PD and ATP5MG and ATP5MGL and DMAC2L and NSF and ATP5F1A and ATP5F1B and ATP5F1C and ATP5F1D and ATP5F1E and ATP5PB and ATP5MC2 and ATP5ME and ATP5PF and ATP5PO and ATP5MF) or (ATP5PD and ATP5MG and ATP5MGL and DMAC2L and NSF and ATP5F1A and ATP5F1B and ATP5F1C and ATP5F1D and ATP5F1E and ATP5PB and ATP5MC2 and ATP5ME and ATP5PF and ATP5PO and ATP5MF) or (ATP5PD and ATP5MG and ATP5MGL and DMAC2L and NSF and ATP5F1A and ATP5F1B and ATP5F1C and ATP5F1D and ATP5F1E and ATP5PB and ATP5MC2 and ATP5ME and ATP5PF and ATP5PO and ATP5MF) or (ATP5PD and ATP5MG and ATP5MGL and DMAC2L and NSF and ATP5F1A and ATP5F1B and ATP5F1C and ATP5F1D and ATP5F1E and ATP5PB and ATP5MC2 and ATP5ME and ATP5PF and ATP5PO and ATP5MF) or (ATP5PD and ATP5MG and ATP5MGL and DMAC2L and NSF and ATP5F1A and ATP5F1B and ATP5F1C and ATP5F1D and ATP5F1E and ATP5PB and ATP5MC2 and ATP5ME and ATP5PF and ATP5PO and ATP5MF) or (ATP5PD and ATP5MG and ATP5MGL and DMAC2L and NSF and ATP5F1A and ATP5F1B and ATP5F1C and ATP5F1D and ATP5F1E and ATP5PB and ATP5MC2 and ATP5ME and ATP5PF and ATP5PO and ATP5MF) or (ATP5PD and ATP5MG and ATP5MGL and DMAC2L and NSF and ATP5F1A and ATP5F1B and ATP5F1C and ATP5F1D and ATP5F1E and ATP5PB and ATP5MC2 and ATP5ME and ATP5PF and ATP5PO and ATP5MF) or (ATP5PD and ATP5MG and ATP5MGL and DMAC2L and NSF and ATP5F1A and ATP5F1B and ATP5F1C and ATP5F1D and ATP5F1E and ATP5PB and ATP5MC2 and ATP5ME and ATP5PF and ATP5PO and ATP5MF) or (ATP5PD and ATP5MG and ATP5MGL and DMAC2L and NSF and ATP5F1A and ATP5F1B and ATP5F1C and ATP5F1D and ATP5F1E and ATP5PB and ATP5MC2 and ATP5ME and ATP5PF and ATP5PO and ATP5MF) or (ATP5PD and ATP5MG and ATP5MGL and DMAC2L and NSF and ATP5F1A and ATP5F1B and ATP5F1C and ATP5F1D and ATP5F1E and ATP5PB and ATP5MC2 and ATP5ME and ATP5PF and ATP5PO and ATP5MF) or (ATP5PD and ATP5MG and ATP5MGL and DMAC2L and NSF and ATP5F1A and ATP5F1B and ATP5F1C and ATP5F1D and ATP5F1E and ATP5PB and ATP5MC3 and ATP5ME and ATP5PF and ATP5PO and ATP5MF) or (ATP5PD and ATP5MG and ATP5MGL and DMAC2L and NSF and ATP5F1A and ATP5F1B and ATP5F1C and ATP5F1D and ATP5F1E and ATP5PB and ATP5MC3 and ATP5ME and ATP5PF and ATP5PO and ATP5MF) or (ATP5PD and ATP5MG and ATP5MGL and DMAC2L and NSF and ATP5F1A and ATP5F1B and ATP5F1C and ATP5F1D and ATP5F1E and ATP5PB and ATP5MC3 and ATP5ME and ATP5PF and ATP5PO and ATP5MF) or (ATP5PD and ATP5MG and ATP5MGL and DMAC2L and NSF and ATP5F1A and ATP5F1B and ATP5F1C and ATP5F1D and ATP5F1E and ATP5PB and ATP5MC3 and ATP5ME and ATP5PF and ATP5PO and ATP5MF) or (ATP5PD and ATP5MG and ATP5MGL and DMAC2L and NSF and ATP5F1A and ATP5F1B and ATP5F1C and ATP5F1D and ATP5F1E and ATP5PB and ATP5MC3 and ATP5ME and ATP5PF and ATP5PO and ATP5MF) or (ATP5PD and ATP5MG and ATP5MGL and DMAC2L and NSF and ATP5F1A and ATP5F1B and ATP5F1C and ATP5F1D and ATP5F1E and ATP5PB and ATP5MC3 and ATP5ME and ATP5PF and ATP5PO and ATP5MF) or (ATP5PD and ATP5MG and ATP5MGL and DMAC2L and NSF and ATP5F1A and ATP5F1B and ATP5F1C and ATP5F1D and ATP5F1E and ATP5PB and ATP5MC3 and ATP5ME and ATP5PF and ATP5PO and ATP5MF) or (ATP5PD and ATP5MG and ATP5MGL and DMAC2L and NSF and ATP5F1A and ATP5F1B and ATP5F1C and ATP5F1D and ATP5F1E and ATP5PB and ATP5MC3 and ATP5ME and ATP5PF and ATP5PO and ATP5MF) or (ATP5PD and ATP5MG and ATP5MGL and DMAC2L and NSF and ATP5F1A and ATP5F1B and ATP5F1C and ATP5F1D and ATP5F1E and ATP5PB and ATP5MC3 and ATP5ME and ATP5PF and ATP5PO and ATP5MF) or (ATP5PD and ATP5MG and ATP5MGL and DMAC2L and NSF and ATP5F1A and ATP5F1B and ATP5F1C and ATP5F1D and ATP5F1E and ATP5PB and ATP5MC3 and ATP5ME and ATP5PF and ATP5PO and ATP5MF) or (ATP5PD and ATP5MG and ATP5MGL and DMAC2L and NSF and ATP5F1A and ATP5F1B and ATP5F1C and ATP5F1D and ATP5F1E and ATP5PB and ATP5MC3 and ATP5ME and ATP5PF and ATP5PO and ATP5MF) or (ATP5PD and ATP5MG and ATP5MGL and DMAC2L and NSF and ATP5F1A and ATP5F1B and ATP5F1C and ATP5F1D and ATP5F1E and ATP5PB and ATP5MC3 and ATP5ME and ATP5PF and ATP5PO and ATP5MF) or (ATP5PD and ATP5MG and ATP5MGL and DMAC2L and NSF and ATP5F1A and ATP5F1B and ATP5F1C and ATP5F1D and ATP5F1E and ATP5PB and ATP5MC3 and ATP5ME and ATP5PF and ATP5PO and ATP5MF) or (ATP5PD and ATP5MG and ATP5MGL and DMAC2L and NSF and ATP5F1A and ATP5F1B and ATP5F1C and

Subsystem: Oxidative Phosphorylation